One subsystem of 536232.3 (emmamglass/PATHGENN), a genome-scale metabolic model of Clostridium botulinum A2 str. Kyoto: 32 reactions and 55 genes.
The model file names no subsystems; reactions are grouped by the subsystem or pathway that their identifiers have in BiGG, VMH, KEGG or MetaCyc, so a group may be only a fragment of its pathway.
Gene identifiers with a prefix, such as lga:LGAS_0197, appear to be sequence matches in KEGG and can belong to other species.

reaction | equation | compartment | EC | gene rule | PMID
ATP:alpha-D-glucose 6-phosphotransferase | ALPHA-D-GLUCOSE + ATP ⇌ 6-O-phosphonato-alpha-D-glucopyranose + ADP + H+ | cytosol | 2.7.1.1, 2.7.1.2 | lga:LGAS_0197 or cba:CLB_1622 or rgu:A4W93_04245 or jas:FJQ89_01375 or rdp:RD2015_3675 | -
Protein-N(pai)-phosphohistidine:sugar N(pai)-phosphotransferase | Protein N-pros-phosphohistidine + ALPHA-D-GLUCOSE ⇌ Protein histidine + 6-O-phosphonato-alpha-D-glucopyranose | cytosol | 2.7.1.69 | cby:CLM_3201 or cby:CLM_0337 or cby:CLM_3120 or cby:CLM_1502 or cby:CLM_0327 or cby:CLM_0330 or cby:CLM_0346 or cby:CLM_0348 | -
Protein-N(pai)-phosphohistidine:sugar N(pai)-phosphotransferase | Salicin + Protein N-pros-phosphohistidine ⇌ Salicin-6P + Protein histidine | cytosol | 2.7.1.69 | cby:CLM_3201 or cby:CLM_0337 or cby:CLM_0330 or cby:CLM_0348 | -
Salicin 6-phosphate glucohydrolase | Salicin-6P + H2O ⇌ Saligenin + beta-D-Glucose 6-phosphate | cytosol | 3.2.1.86 | cbb:CLD_1716 or cby:CLM_3808 or cby:CLM_1355 or cby:CLM_1021 | -
Glucokinase | beta-D-Glucose + ATP ⇌ beta-D-Glucose 6-phosphate + ADP + H+ | cytosol | 2.7.1.1, 2.7.1.2 | lga:LGAS_0197 or cba:CLB_1622 or rgu:A4W93_04245 or jas:FJQ89_01375 or rdp:RD2015_3675 | -
Arbutin 6-phosphate glucohydrolase | Arbutin-6P + H2O ⇌ Quinol + beta-D-Glucose 6-phosphate | cytosol | 3.2.1.86 | cbb:CLD_1716 or cby:CLM_3808 or cby:CLM_1355 or cby:CLM_1021 | -
Glucose-6-Phosphate Isomerase | D-glucose-6-phosphate ⇌ beta-D-Glucose 6-phosphate | cytosol | 5.1.3.15, 5.3.1.9 | cby:CLM_3712 | -
Glucose-6-Phosphate Isomerase | beta-D-Glucose 6-phosphate ⇌ D-fructose-6-phosphate | cytosol | 5.3.1.9 | cby:CLM_3712 | -
Protein-N(pai)-phosphohistidine:sugar N(pai)-phosphotransferase | Ursin + Protein N-pros-phosphohistidine ⇌ Arbutin-6P + Protein histidine | cytosol | 2.7.1.69 | cby:CLM_3201 or cby:CLM_0337 or cby:CLM_0330 or cby:CLM_0348 | -
RXN-6182 | 6-O-phosphonato-alpha-D-glucopyranose ⇌ 6-O-phosphonato-beta-D-fructofuranose | cytosol | 5.3.1.9 | cby:CLM_3712 | -
6-phosphofructokinase | ATP + 6-O-phosphonato-beta-D-fructofuranose ⇌ ADP + H+ + 1,6-di-O-phosphonato-beta-D-fructofuranose | cytosol | 2.7.1.11 | cby:CLM_2209 or cbo:CBO3373 | -
1,6-Diphosphofructose aldolase | 1,6-di-O-phosphonato-beta-D-fructofuranose ⇌ Glycerone-phosphate + Glyceraldehyde3-phosphate | cytosol | 4.1.2.13 | cba:CLB_0234 | -
Triosephosphate Isomerase | Glyceraldehyde3-phosphate ⇌ Glycerone-phosphate | cytosol | 5.3.1.1 | acac:EYQ97_01095 or cby:CLM_0278 | -
3-phosphoglyceraldehyde dehydrogenase | NAD + Phosphate + Glyceraldehyde3-phosphate ⇌ NADH + H+ + 1,3-Bisphospho-D-glycerate | cytosol | 1.2.1.12, 1.2.1.59 | cby:CLM_1253 or cby:CLM_0276 | -
3-PGK | ATP + 3-Phosphoglycerate ⇌ ADP + 1,3-Bisphospho-D-glycerate | cytosol | 2.7.2.3 | dsd:GD606_04755 or cby:CLM_0277 | -
D-glyceraldehyde 3-phosphate:NADP+ oxidoreductase | H2O + NADP + Glyceraldehyde3-phosphate ⇌ NADPH + 2 H+ + 3-Phosphoglycerate | cytosol | 1.2.1.9 | cby:CLM_1411 | -
2-Phospho-D-glycerate 2,3-phosphomutase | 3-Phosphoglycerate ⇌ 2-Phospho-D-glycerate | cytosol | 5.4.2.1, 5.4.2.11, 5.4.2.12 | cby:CLM_0279 | -
14-3-2-protein | 2-Phospho-D-glycerate ⇌ H2O + Phosphoenolpyruvate | cytosol | 4.2.1.11 | cby:CLM_0280 | -
ATP:pyruvate 2-O-phosphotransferase | ADP + Phosphoenolpyruvate + H+ ⇌ ATP + Pyruvate | cytosol | 2.7.1.40 | cby:CLM_3834 | -
pyruvate synthase | CoA + Pyruvate + 2 Oxidizedferredoxin ⇌ CO2 + Acetyl-CoA + H+ + 2 Reducedferredoxin | cytosol | 1.2.7.-, 1.2.7.1 | cby:CLM_3126 or cbo:CBO3422 or cby:CLM_1345 or cbo:CBO3423 | -
DIHYDLIPACETRANS-RXN | Acetyl-CoA + Dihydrolipoamide ⇌ S-Acetyldihydrolipoamide + CoA | cytosol | 2.3.1.12 | dor:Desor_4331 or cby:CLM_1874 | -
2-(alpha-Hydroxyethyl)thiamine diphosphate:lipoamide | Lipoamide + 2-Hydroxyethyl-ThPP ⇌ TPP + S-Acetyldihydrolipoamide | cytosol | 1.2.4.1 | leo:AMK43_02720 or srq:SR187_8355 | -
pyruvate dehydrogenase E1 component alpha subunit | Pyruvate + TPP + H+ → 2-Hydroxyethyl-ThPP + CO2 | cytosol | 1.2.4.1, 2.2.1.6, 4.1.1.1 | leo:AMK43_02720 or srq:SR187_8355 | -
(S)-Lactate:NAD+ oxidoreductase | NAD + L-Lactate ⇌ NADH + Pyruvate + H+ | cytosol | 1.1.1.27 | cby:CLM_1754 or acg:AWM71_04715 | -
Gtp:Oxaloacetate Carboxy-Lyase (Adding Gtp;Phosphoenolpyruvate-Forming) | Oxaloacetate + GTP ⇌ CO2 + GDP + Phosphoenolpyruvate | cytosol | 4.1.1.32 | tbz:BK011_03200 | -
D-fructose 1,6-diphosphatase | H2O + 1,6-di-O-phosphonato-beta-D-fructofuranose ⇌ Phosphate + 6-O-phosphonato-beta-D-fructofuranose | cytosol | 3.1.3.11 | cby:CLM_0607 or cbo:CBO2616 | -
Enzyme N6-(Dihydrolipoyl)Lysine:Nad+ Oxidoreductase; Dihydrolipoyl Dehydrogenase | Dihydrolipoamide-E + NAD ⇌ Enzyme N6-(lipoyl)lysine + NADH + H+ | cytosol | 1.8.1.4 | cby:CLM_0819 or cby:CLM_1875 | -
Itp:Oxaloacetate Carboxy-Lyase (Adding Itp; Phosphoenolpyruvate-Forming) | ITP + Oxaloacetate → IDP + CO2 + Phosphoenolpyruvate | cytosol | 4.1.1.32 | tbz:BK011_03200 | -
Phosphoglucomutase | Glucose-1-phosphate ⇌ D-glucose-6-phosphate | cytosol | 5.4.2.2, 5.4.2.5 | cby:CLM_4124 or stur:STURON_00823 or cby:CLM_3521 | -
ALCOHOL-DEHYDROG-RXN | Ethanol + NAD ⇌ NADH + H+ + Acetaldehyde | cytosol | 1.1.1.1, 1.1.1.71 | cby:CLM_0413 or dsa:Desal_0467 or mta:Moth_1911 or tex:Teth514_0627 | -
Aldehyde Dehydrogenase, Putative (Aldh) | H2O + NAD + Acetaldehyde ⇌ NADH + Acetate + 2 H+ | cytosol | 1.2.1.3, 1.2.1.5 | cby:CLM_1257 | -
Acetyl-Coa Synthetase | ATP + CoA + Acetate → PPi + AMP + Acetyl-CoA + H+ | cytosol | 6.2.1.1 | rch:RUM_09930 | -

Genes: lga:LGAS_0197, cba:CLB_1622, rgu:A4W93_04245, jas:FJQ89_01375, rdp:RD2015_3675, cby:CLM_0819, cby:CLM_1875, cbb:CLD_1716, cby:CLM_3808, cby:CLM_1355, cby:CLM_1021, cby:CLM_3834, cby:CLM_3201, cby:CLM_0337, cby:CLM_3120, cby:CLM_1502, cby:CLM_0327, cby:CLM_0330, cby:CLM_0346, cby:CLM_0348, cby:CLM_3126, cbo:CBO3422, cby:CLM_1345, cbo:CBO3423, dor:Desor_4331, cby:CLM_1874, cby:CLM_1754, acg:AWM71_04715, tbz:BK011_03200, cba:CLB_0234, cby:CLM_4124, stur:STURON_00823, cby:CLM_3521, cby:CLM_2209, cbo:CBO3373, cby:CLM_0607, cbo:CBO2616, cby:CLM_0413, dsa:Desal_0467, mta:Moth_1911, tex:Teth514_0627, cby:CLM_1253, cby:CLM_0276, leo:AMK43_02720, srq:SR187_8355, cby:CLM_1257, dsd:GD606_04755, cby:CLM_0277, cby:CLM_0280, cby:CLM_3712, acac:EYQ97_01095, cby:CLM_0278, cby:CLM_0279, cby:CLM_1411, rch:RUM_09930

Subsystem: Glycolysis / Gluconeogenesis